Transport, Outer Membrane Porin in an organism or community that the file does not name
Subsystem of LrGG_Model (egreen18/LrGG_GEM), a genome-scale metabolic model of an organism or community that the file does not name. It holds 47 reactions and 1 gene.
The model file names no subsystems; reactions are grouped by the subsystem or pathway that their identifiers have in BiGG, VMH, KEGG or MetaCyc, so a group may be only a fragment of its pathway.

reaction | equation | compartment | EC | gene rule | PMID
LalaDgluMdapDala (pentapeptide) transport via diffusion (extracellular to periplasm) | L-alanine-D-glutamate-meso-2,6-diaminoheptanedioate-D-alanine [extracellular space] <=> L-alanine-D-glutamate-meso-2,6-diaminoheptanedioate-D-alanine [periplasm] | several | - | - | -
4-aminobutyrate transport via diffusion (extracellular to periplasm) | 4-Aminobutanoate [extracellular space] <=> 4-Aminobutanoate [periplasm] | several | - | - | -
N-acetylmuramate transport via diffusion (extracellular to periplasm) | N-Acetylmuramate [extracellular space] => N-Acetylmuramate [periplasm] | several | - | - | -
Adenine transport via diffusion (extracellular to periplasm) | Adenine [extracellular space] <=> Adenine [periplasm] | several | - | - | -
L-alanine transport via diffusion (extracellular to periplasm) | L-Alanine [extracellular space] <=> L-Alanine [periplasm] | several | - | - | -
GlcNAc-anhMurNAc transport via diffusion (extracellular to periplasm) | N-Acetyl-D-glucosamine(anhydrous)N-Acetylmuramic acid [extracellular space] <=> N-Acetyl-D-glucosamine(anhydrous)N-Acetylmuramic acid [periplasm] | several | - | - | -
L-arginine transport via diffusion (extracellular to periplasm) | L-Arginine [extracellular space] <=> L-Arginine [periplasm] | several | - | - | -
L-ascorbate transport via diffusion (extracellular to periplasm) | L-Ascorbate [extracellular space] <=> L-Ascorbate [periplasm] | several | - | - | -
L-aspartate transport via diffusion (extracellular to periplasm) | L-Aspartate [extracellular space] <=> L-Aspartate [periplasm] | several | - | - | -
Beta-alanine transport via diffusion (extracellular to periplasm) | Beta-Alanine [extracellular space] <=> Beta-Alanine [periplasm] | several | - | - | -
Calcium (Ca+2) transport via diffusion (extracellular to periplasm) | Calcium [extracellular space] <=> Calcium [periplasm] | several | 3.6.3.8 | - | -
Cadmium (Cd+2) transport via diffusion (extracellular to periplasm) | Cadmium [extracellular space] <=> Cadmium [periplasm] | several | - | - | -
L-Cysteinylglycine transport via diffusion (extracellular to periplasm) | Cys-Gly [extracellular space] <=> Cys-Gly [periplasm] | several | - | - | -
Citrate transport via diffusion (extracellular to periplasm) | Citrate [extracellular space] <=> Citrate [periplasm] | several | - | - | -
Cellobiose transport transport via diffusion extracellular to periplasm | Cellobiose [extracellular space] <=> Cellobiose [periplasm] | several | - | lcl_NC_013198_1_prot_WP_005685771_1_999 | -
Cellobiose transport via permease | Cellobiose [periplasm] => Cellobiose [cytosol] | several | - | - | -
Chloride (Cl-1) transport via diffusion (extracellular to periplasm) | Chloride [extracellular space] <=> Chloride [periplasm] | several | - | - | -
L-carnitine transport via diffusion (extracellular to periplasm) | L-Carnitine [extracellular space] <=> L-Carnitine [periplasm] | several | - | - | -
Copper (Cu+1) transport via diffusion (extracellular to periplasm) | Cu+ [extracellular space] <=> Cu+ [periplasm] | several | - | - | -
D-arabinose transport via diffusion (extracellular to periplasm) | D Arabinose [extracellular space] <=> D Arabinose [periplasm] | several | - | lcl_NC_013198_1_prot_WP_005685771_1_999 | -
D-serine transport via diffusion (extracellular to periplasm) | D-Serine [extracellular space] <=> D-Serine [periplasm] | several | - | - | -
Glycero-3-phosphocholine transport via diffusion (extracellular to periplasm) | Sn-Glycero-3-phosphocholine [extracellular space] <=> Sn-Glycero-3-phosphocholine [periplasm] | several | - | - | -
Glycero-3-phospho-1-inositol transport via diffusion (extracellular to periplasm) | Sn-Glycero-3-phospho-1-inositol [extracellular space] <=> Sn-Glycero-3-phospho-1-inositol [periplasm] | several | - | - | -
Glycerophosphserine transport via diffusion (extracellular to periplasm) | Glycerophosphoserine [extracellular space] <=> Glycerophosphoserine [periplasm] | several | - | - | -
Beta D-galactose transport via diffusion (extracellular to periplasm) | Beta D-Galactose [extracellular space] <=> Beta D-Galactose [periplasm] | several | - | - | -
L-galactonate transport via diffusion (extracellular to periplasm) | L-Galactonate [extracellular space] <=> L-Galactonate [periplasm] | several | - | - | -
Glucose transport via diffusion (extracellular to periplasm) | D-Glucose [extracellular space] <=> D-Glucose [periplasm] | several | - | - | -
Glycine transport via diffusion (extracellular to periplasm) | Glycine [extracellular space] <=> Glycine [periplasm] | several | - | - | -
H2O transport via diffusion (extracellular to periplasm) | H2O [extracellular space] <=> H2O [periplasm] | several | - | none (spontaneous) | -
H2s transport via diffusion (extracellular to periplasm) | Hydrogen sulfide [extracellular space] <=> Hydrogen sulfide [periplasm] | several | - | - | -
L-histidine transport via diffusion (extracellular to periplasm) | L-Histidine [extracellular space] <=> L-Histidine [periplasm] | several | - | - | -
Citrate transport via diffusion extracellular to periplasm | Isocitrate [extracellular space] <=> Isocitrate [periplasm] | several | - | - | -
Potassium transport via diffusion (extracellular to periplasm) | Potassium [extracellular space] <=> Potassium [periplasm] | several | - | - | -
L-lysine transport via diffusion (extracellular to periplasm) | L-Lysine [extracellular space] <=> L-Lysine [periplasm] | several | - | - | -
2-O-alpha-mannosyl-D-glycerate transport via diffusion (extracellular to periplasm) | 2(alpha-D-Mannosyl)-D-glycerate [extracellular space] <=> 2(alpha-D-Mannosyl)-D-glycerate [periplasm] | several | - | - | -
Magnesium (Mg+2) transport via diffusion (extracellular to periplasm) | Magnesium [extracellular space] <=> Magnesium [periplasm] | several | - | - | -
Mannitol transport via diffusion (extracellular to periplasm) | D-Mannitol [extracellular space] <=> D-Mannitol [periplasm] | several | - | - | -
Nitrious oxide transport via diffusion (extracellular to periplasm) | Nitrous oxide [extracellular space] <=> Nitrous oxide [periplasm] | several | - | - | -
Ammonia transport via diffusion (extracellular to periplasm) | Ammonium [extracellular space] <=> Ammonium [periplasm] | several | - | none (spontaneous) | -
Putrescine transport via diffusion (extracellular to periplasm) | Putrescine [extracellular space] <=> Putrescine [periplasm] | several | - | - | -
Pyruvate transport via diffusion (extracellular to periplasm) | Pyruvate [extracellular space] <=> Pyruvate [periplasm] | several | - | - | -
Raffinose transport transport via diffusion extracellular to periplasm | Raffinose [extracellular space] <=> Raffinose [periplasm] | several | - | lcl_NC_013198_1_prot_WP_005685771_1_999 | -
Ribose transport via diffusion (extracellular to periplasm) | D-Ribose [extracellular space] <=> D-Ribose [periplasm] | several | - | - | -
Salicin transport transport via diffusion extracellular to periplasm | Salicin [extracellular space] <=> Salicin [periplasm] | several | - | lcl_NC_013198_1_prot_WP_005685771_1_999 | -
Tetrathionate transport via diffusion extracellular to periplasm | Tetrathionate [extracellular space] <=> Tetrathionate [periplasm] | several | - | - | -
L-threonine transport via diffusion (extracellular to periplasm) | L-Threonine [extracellular space] <=> L-Threonine [periplasm] | several | - | - | -
D-xylose transport via diffusion (extracellular to periplasm) | D-Xylose [extracellular space] <=> D-Xylose [periplasm] | several | - | - | -